Pyruvate metabolism in Riesia pediculicola (strain USDA)
Subsystem of Path2Models BMID000000141603, a genome-scale metabolic model of Riesia pediculicola (strain USDA). It holds 23 reactions and 30 genes.
The model assigns no subsystems; reactions are grouped by the KEGG pathway of their KEGG reaction, so a group may be only a fragment of its pathway. Arrows are two-way because the pipeline did not curate directions.

- CoA + acetyl phosphate(2-) ⇌ acetyl-CoA(4-) + phosphate in the intracellular. acetyl-CoA:phosphate acetyltransferase (EC 2.3.1.8), encoded by RIEPE_0509 or MetaCyc_GH7A_500_MONOMER.
- dihydrolipoylprotein + acetyl-CoA(4-) ⇌ CoA + [Dihydrolipoyllysine-residue acetyltransferase] S-acetyldihydrolipoyllysine in the intracellular. acetyl-CoA:enzyme N6-(dihydrolipoyl)lysine S-acetyltransferase (EC 2.3.1.12), encoded by RIEPE_0114 or RIEPE_0113 or RIEPE_0116.
- H(+) + [Dihydrolipoyllysine-residue acetyltransferase] S-acetyldihydrolipoyllysine + Thiamine diphosphate ⇌ 2-Hydroxyethyl-ThPP + Enzyme N6-(lipoyl)lysine in the intracellular. R03270 (EC 1.2.4.1), encoded by RIEPE_0113 or RIEPE_0114 or RIEPE_0116.
- H(+) + H(+) + pyruvate + Thiamine diphosphate ⇌ CO(2) + 2-Hydroxyethyl-ThPP in the intracellular. pyruvate:thiamin diphosphate acetaldehydetransferase (decarboxylating) (EC 1.2.4.1, 2.2.1.6, 4.1.1.1), encoded by RIEPE_0113 or RIEPE_0114 or RIEPE_0116 or MetaCyc_GH7A_109_MONOMER.
- CO(2) + pyruvate + NADPH ⇌ NADP(+) + (S)-malate in the intracellular. (S)-Malate:NADP+ oxidoreductase(oxaloacetate-decarboxylating) (EC 1.1.1.38, 1.1.1.39, 1.1.1.40, 4.1.1.3), encoded by RIEPE_0182 or MetaCyc_GH7A_176_MONOMER.
- H2O + fumarate(2-) ⇌ (S)-malate in the intracellular. (S)-malate hydro-lyase (fumarate-forming) (EC 4.2.1.2), encoded by RIEPE_0036 or MetaCyc_GH7A_35_MONOMER.
- NAD(+) + (S)-malate ⇌ NADH(2-) + CO(2) + pyruvate in the intracellular. (S)-malate:NAD+ oxidoreductase (decarboxylating) (EC 1.1.1.38, 1.1.1.39, 1.1.1.40, 4.1.1.3), encoded by RIEPE_0182 or MetaCyc_GH7A_176_MONOMER.
- H(+) + CO(2) + reduced ferredoxin + acetyl-CoA(4-) ⇌ CoA + oxidized ferredoxin + pyruvate in the intracellular. pyruvate:ferredoxin 2-oxidoreductase (CoA-acetylating) (EC 1.2.7.-, 1.2.7.1), encoded by RIEPE_0113 or RIEPE_0114 or RIEPE_0116.
- pyruvate + ATP ⇌ H(+) + ADP + phosphoenolpyruvate in the intracellular. ATP:pyruvate 2-O-phosphotransferase (EC 2.7.1.40), encoded by RIEPE_0132 or MetaCyc_GH7A_126_MONOMER.
- pyruvate + ribonucleoside triphosphate ⇌ ribonucleoside diphosphate + phosphoenolpyruvate in the intracellular. NTP:pyruvate O2-phosphotransferase (EC 2.7.1.40), encoded by RIEPE_0132.
- H2O + pyruvate + ATP ⇌ 2 H(+) + AMP + phosphoenolpyruvate + phosphate in the intracellular. ATP:pyruvate,water phosphotransferase (EC 2.7.9.2), encoded by RIEPE_0132.
- CO(2) + ADP + phosphoenolpyruvate ⇌ ATP + oxaloacetate in the intracellular. ATP:oxaloacetate carboxy-lyase (transphosphorylating;phosphoenolpyruvate-forming) (EC 4.1.1.49), no gene assigned.
- H(+) + NADH(2-) + oxaloacetate ⇌ NAD(+) + (S)-malate in the intracellular. (S)-malate:NAD+ oxidoreductase (EC 1.1.1.299, 1.1.1.37, 1.1.1.38), no gene assigned.
- H(+) + NADH(2-) + Enzyme N6-(lipoyl)lysine ⇌ dihydrolipoylprotein + NAD(+) in the intracellular. enzyme N6-(dihydrolipoyl)lysine:NAD+ oxidoreductase (EC 1.8.1.4), encoded by RIEPE_0116 or RIEPE_0232 or RIEPE_0233 or RIEPE_0113 or RIEPE_0114.
- H(+) + NADH(2-) + pyruvate ⇌ (R)-lactate + NAD(+) in the intracellular. (R)-Lactate:NAD+ oxidoreductase (EC 1.1.1.28), encoded by RIEPE_0262 or MetaCyc_GH7A_254_MONOMER.
- H(+) + (R)-lactate + glutathione ⇌ (R)-S-lactoylglutathionate(1-) + H2O in the intracellular. (R)-S-Lactoylglutathione hydrolase (EC 3.1.2.6), encoded by RIEPE_0214 or MetaCyc_GH7A_208_MONOMER.
- H(+) + NADH(2-) + pyruvate ⇌ (S)-lactate + NAD(+) in the intracellular. (S)-Lactate:NAD+ oxidoreductase (EC 1.1.1.27), no gene assigned.
- H(+) + NADH(2-) + acetyl-CoA(4-) ⇌ CoA + acetaldehyde + NAD(+) in the intracellular. acetaldehyde:NAD+ oxidoreductase (CoA-acetylating) (EC 1.2.1.10), no gene assigned.
- CoA + pyruvate ⇌ acetyl-CoA(4-) + formate in the intracellular. Acetyl-CoA:formate C-acetyltransferase (EC 1.97.1.4, 2.3.1.54), encoded by RIEPE_0113 or RIEPE_0114 or RIEPE_0116.
- H(+) + malonyl-CoA(5-) + ADP + phosphate ⇌ acetyl-CoA(4-) + ATP + bicarbonate in the intracellular. Acetyl-CoA:carbon-dioxide ligase (ADP-forming) (EC 6.4.1.2), encoded by RIEPE_0007 or RIEPE_0008 or RIEPE_0013 or RIEPE_0014 or RIEPE_0349 or RIEPE_0506.
- acetyl phosphate(2-) + ADP ⇌ acetate + ATP in the intracellular. ATP:acetate phosphotransferase (EC 2.7.2.1, 2.7.2.15), encoded by RIEPE_0510 or MetaCyc_GH7A_501_MONOMER.
- acetyl phosphate(2-) + phosphate ⇌ diphosphate(3-) + acetate in the intracellular. diphosphate:acetate phosphotransferase (EC 2.7.2.12), encoded by RIEPE_0510.
- succinate(2-) + Ubiquinone ⇌ Ubiquinol + fumarate(2-) in the intracellular. Succinate:ubiquinone oxidoreductase (EC 1.3.5.1), encoded by RIEPE_0228 or RIEPE_0229 or RIEPE_0230 or RIEPE_0231.

Genes: RIEPE_0113, RIEPE_0114, RIEPE_0116, MetaCyc_GH7A_109_MONOMER, RIEPE_0132, MetaCyc_GH7A_126_MONOMER, RIEPE_0232, RIEPE_0233, RIEPE_0036, MetaCyc_GH7A_35_MONOMER, RIEPE_0509, MetaCyc_GH7A_500_MONOMER, RIEPE_0510, MetaCyc_GH7A_501_MONOMER, RIEPE_0262, MetaCyc_GH7A_254_MONOMER, RIEPE_0214, MetaCyc_GH7A_208_MONOMER, RIEPE_0182, MetaCyc_GH7A_176_MONOMER, RIEPE_0007, RIEPE_0008, RIEPE_0013, RIEPE_0014, RIEPE_0349, RIEPE_0506, RIEPE_0228, RIEPE_0229, RIEPE_0230, RIEPE_0231